# Chlorocyclohexane and chlorobenzene degradation - Escherichia coli DH1
KEGG pathway edj00361
Organism: Escherichia coli DH1 (Prokaryotes > Bacteria > Enterobacteria > Escherichia)
Derived from the reference map by orthology, which does not show that the pathway is active here.
Class: Metabolism > Xenobiotics biodegradation and metabolism

Reactions:
* 2,5-Dichloro-carboxymethylenebut-2-en-4-olide => 2,5-Dichloro-4-oxohex-2-enedioate. 2,5-Dichloro-carboxymethylenebut-2-en-4-olide + H2O <=> 2,5-Dichloro-4-oxohex-2-enedioate (R06835, EC 3.1.1.45). Catalysed by carboxymethylenebutenolidase: yghX (ECDH1ME8569_2899), yghY (ECDH1ME8569_2900), ysgA (ECDH1ME8569_3709).
* cis-2-Chloro-4-carboxymethylenebut-2-en-1,4-olide => 2-Chloromaleylacetate. cis-2-Chloro-4-carboxymethylenebut-2-en-1,4-olide + H2O <=> 2-Chloromaleylacetate (R05511, EC 3.1.1.45). Catalysed by carboxymethylenebutenolidase: yghX, yghY, ysgA.
* trans-4-Carboxymethylenebut-2-en-4-olide => 2-Maleylacetate. trans-4-Carboxymethylenebut-2-en-4-olide + H2O <=> 2-Maleylacetate (R06838, EC 3.1.1.45). Catalysed by carboxymethylenebutenolidase: yghX, yghY, ysgA.
* cis-4-Carboxymethylenebut-2-en-4-olide => 2-Maleylacetate. cis-4-Carboxymethylenebut-2-en-4-olide + H2O <=> 2-Maleylacetate (R03893, EC 3.1.1.45). Catalysed by carboxymethylenebutenolidase: yghX, yghY, ysgA.
* Protoanemonin => cis-Acetylacrylate. Protoanemonin + H2O <=> cis-Acetylacrylate (R05510, EC 3.1.1.45). Catalysed by carboxymethylenebutenolidase: yghX, yghY, ysgA.
* 2,3,5-Trichlorodienelactone => 2,3,5-Trichloromaleylacetate. 2,3,5-Trichlorodienelactone + H2O <=> 2,3,5-Trichloromaleylacetate (R09136, EC 3.1.1.45). Catalysed by carboxymethylenebutenolidase: yghX, yghY, ysgA.
